Sulfur metabolism in Mycobacterium abscessus 3A 0810 R
Subsystem of AGORA2 Mycobacterium abscessus 3A 0810 R, a genome-scale metabolic model of Mycobacterium abscessus 3A 0810 R, version 2.01. It holds 9 reactions and 23 genes.
Reactions are grouped by the subsystem they have in other AGORA2 strains.

reaction | equation | compartment | EC | gene rule | PMID
Adenosine phosphosulfate reductase (Menaquinol) | Menaquinol 8 + Phosphoadenosine phosphosulfate => 2 proton + Menaquinone 8 + adenosine 3,5-bismonophosphate(4-) + Sulfite | cytoplasm | 1.8.4.8 | 1001717.3.1752_12.peg | -
AMP,sulfite:(FAD) oxidoreductase | AMP + Flavin adenine dinucleotide oxidized + 2 proton + Sulfite <=> 5-adenylyl sulfate(2-) + Flavin adenine dinucleotide reduced | cytoplasm | 1.8.99.2 | HJ95_RS14630 and HJ95_RS14610 | -
Sulfite reductase (ferredoxin) | 3 Oxidized ferredoxin + 3 Water + Hydrogen sulfide <=> 3 Reduced ferredoxin + 2 proton + Sulfite | cytoplasm | 1.8.7.1 | HJ95_RS17115 | -
sulfite reductase (NADPH2) | 5 proton + 3 Nicotinamide adenine dinucleotide phosphate - reduced + Sulfite => 3 Water + Hydrogen sulfide + 3 Nicotinamide adenine dinucleotide phosphate | cytoplasm | 1.8.1.2 | 1001717.3.1753_16.peg or 1001717.3.2478_15.peg or 1001717.3.2524_15.peg or 1001717.3.2530_15.peg | -
Sulfate adenyltransferase | ATP + GTP + Water + sulfate => 5-adenylyl sulfate(2-) + GDP + hydrogenphosphate + Diphosphate | cytoplasm | 2.7.7.4 | (HJ95_RS17125 or HJ95_RS04255 or HJ95_RS17785) and (HJ95_RS17790 or HJ95_RS04250 or HJ95_RS17130) | -
Taurine dioxygenase | 2-Oxoglutarate + O2 + Taurine => Aminoacetaldehyde + Carbon dioxide + proton + Sulfite + Succinate | cytoplasm | 1.14.11.17 | HJ95_RS04115 or HJ95_RS00110 | -
FMN-dependent monooxygenase taurine | Reduced FMN + O2 + Taurine => Aminoacetaldehyde + FMN + Water + proton + Sulfite | cytoplasm | - | HJ95_RS14735 | -
AMP,sulfite:thioredoxin-disulfide oxidoreductase(adenosine-5-phosphosulfate-forming) | Water + Phosphoadenosine phosphosulfate + Reduced thioredoxin => AMP + 2 proton + hydrogenphosphate + Sulfite + Oxidized thioredoxin | cytoplasm | 1.8.4.10 | HJ95_RS17120 and HJ95_RS17120 | -
Thioredoxin reductase (EC 1.8.1.9) | proton + Nicotinamide adenine dinucleotide phosphate - reduced + Oxidized thioredoxin <=> Nicotinamide adenine dinucleotide phosphate + Reduced thioredoxin | cytoplasm | 1.8.1.9 | HJ95_RS00600 or HJ95_RS00605 or HJ95_RS09575 or HJ95_RS00470 or HJ95_RS09570 | -